One subsystem of CL_bin_27_pep (JianfengLiu1/Biohydrogen_GEMs_iMeta), a genome-scale metabolic model of an organism or community that the file does not name: 5 reactions and 3 genes.
The model file names no subsystems; reactions are grouped by the subsystem or pathway that their identifiers have in BiGG, VMH, KEGG or MetaCyc, so a group may be only a fragment of its pathway.

reaction | equation | compartment | EC | gene rule | PMID
ABG4t2 | 4-aminobenzoate-glutamate [extracellular space] + H+ [extracellular space] → 4-aminobenzoate-glutamate [cytosol] + H+ [cytosol] | several | - | - | -
CAt6 | Calcium [cytosol] + Sodium [extracellular space] ⇌ Calcium [extracellular space] + Sodium [cytosol] | several | - | - | -
GALt2_3 | Beta D-Galactose [extracellular space] + H+ [extracellular space] → Beta D-Galactose [cytosol] + H+ [cytosol] | several | - | - | -
NAt6 | H+ [extracellular space] + Sodium [extracellular space] → H+ [cytosol] + Sodium [cytosol] | several | - | CL_bin_27_GM000389 or CL_bin_27_GM000456 | -
Major Facilitator(MFS) TCDB:2.A.1.14.6 | Sodium [extracellular space] + Phosphate [extracellular space] → Sodium [cytosol] + Phosphate [cytosol] | several | - | CL_bin_27_GM001325 | -

Subsystem: Secondary transporters